One subsystem of Lactobacillus johnsonii strain UBA1153 (Tjmoutinho/Lactobacillus), a genome-scale metabolic model of Lactobacillus johnsonii: 3 reactions.
The model file names no subsystems; reactions are grouped by the subsystem or pathway that their identifiers have in BiGG, VMH, KEGG or MetaCyc, so a group may be only a fragment of its pathway.

reaction | equation | compartment | EC | gene rule | PMID
rxn03012 | L-2-Amino-6-oxopimelate -> H2O + H+ + tetrahydrodipicolinate | cytosol | 3.5.99.- | - | -
UDP-N-acetylmuramoyl-L-alanyl-D-glutamate:(L)-meso-2,6-diaminoheptanedioate gamma-ligase (ADP-forming) | ATP + meso-2,6-Diaminopimelate + UDP-N-acetylmuramoyl-L-alanyl-D-glutamate -> ADP + Phosphate + H+ + UDP-N-acetylmuramoyl-L-alanyl-D-gamma-glutamyl-meso-2-6-diaminopimelate | cytosol | 6.3.2.13 | - | -
UDP-N-acetylmuramoyl-L-alanyl-D-glutamyl-meso-2,6-diaminoheptanedioate:D-alanyl-D-alanine ligase(ADP-forming) | ATP + Ala-Ala + UDP-N-acetylmuramoyl-L-alanyl-D-gamma-glutamyl-meso-2-6-diaminopimelate -> ADP + Phosphate + H+ + UDP-N-acetylmuramoyl-L-alanyl-D-glutamyl-6-carboxy-L-lysyl-D-alanyl- D-alanine | cytosol | 6.3.2.10, 6.3.2.15 | - | -

Subsystem: Lysine biosynthesis